Cardiolipin Biosynthesis CL(i-13:0/i-14:0/i-18:0/i-24:0) (SMP0057772, PW058697)

Organism: Homo sapiens
Category: Disease

Description:
Cardiolipin (CL) is an important component of the inner mitochondrial membrane where it constitutes about 20% of the total lipid composition. It is essential for the optimal function of numerous enzymes that are involved in mitochondrial energy metabolism. (Wikipedia) Cardiolipin biosynthesis occurs mainly in the mitochondria, but there also exists an alternative synthesis route for CDP-diacylglycerol that takes place in the endoplasmic reticulum. This second route may supplement this pathway. All membrane-localized enzymes are coloured dark green in the image. First, dihydroxyacetone phosphate (or glycerone phosphate) from glycolysis is used by the cytosolic enzyme glycerol-3-phosphate dehydrogenase [NAD(+)] to synthesize sn-glycerol 3-phosphate. Second, the mitochondrial outer membrane enzyme glycerol-3-phosphate acyltransferase esterifies an acyl-group to the sn-1 position of sn-glycerol 3-phosphate to form 1-acyl-sn-glycerol 3-phosphate (lysophosphatidic acid or LPA). Third, the enzyme 1-acyl-sn-glycerol-3-phosphate acyltransferase converts LPA into phosphatidic acid (PA or 1,2-diacyl-sn-glycerol 3-phosphate) by esterifying an acyl-group to the sn-2 position of the glycerol backbone. PA is then transferred to the inner mitochondrial membrane to continue cardiolipin synthesis. Fourth, magnesium-dependent phosphatidate cytidylyltransferase catalyzes the conversion of PA into CDP-diacylglycerol. Fifth, CDP-diacylglycerol--glycerol-3-phosphate 3-phosphatidyltransferase synthesizes phosphatidylglycerophosphate (PGP). Sixth, phosphatidylglycerophosphatase and protein-tyrosine phosphatase dephosphorylates PGP to form phosphatidylglycerol (PG). Last, cardiolipin synthase catalyzes the synthesis of cardiolipin by transferring a phosphatidyl group from a second CDP-diacylglycerol to PG. It requires a divalent metal cation cofactor. Newly synthesized cardiolipins undergo remodeling, a process carried out by the enzyme tafazzin. A mutated tafazzin gene disrupts this post-synthetic remodeling and causes Barth syndrome (BTHS), an X-linked human disease (PMID: 16973164). BTHS patients seem to lack acyl specificity and consequently, many potential cardiolipin species can exist (PMID: 16226238).

Reactions and transport:
1. NADH + Dihydroxyacetone phosphate + Hydrogen Ion => NAD + Glycerol 3-phosphate; catalyst: Glycerol-3-phosphate dehydrogenase [NAD(+)], cytoplasmic (GPD1)
2. Isotridecanoyl-CoA + Glycerol 3-phosphate => Coenzyme A + LPA(i-13:0/0:0); catalyst: Glycerol-3-phosphate acyltransferase 1, mitochondrial (GPAM)
3. LPA(i-13:0/0:0) + Isotetradecanoyl-CoA => Coenzyme A + PA(i-13:0/i-14:0); catalyst: 1-acyl-sn-glycerol-3-phosphate acyltransferase epsilon (AGPAT5)
4. Cytidine triphosphate + PA(i-13:0/i-14:0) => CDP-DG(i-13:0/i-14:0) + Pyrophosphate; catalyst: Phosphatidate cytidylyltransferase 2 (CDS2); EC 2.7.7.41
5. CDP-DG(i-13:0/i-14:0) + Glycerol 3-phosphate => Cytidine monophosphate + PGP(i-13:0/i-14:0); catalyst: CDP-diacylglycerol--glycerol-3-phosphate 3-phosphatidyltransferase, mitochondrial (PGS1); EC 2.7.8.5
6. Water + PGP(i-13:0/i-14:0) => Phosphate + PG(i-13:0/i-14:0); catalyst: Phosphatidylglycerophosphatase and protein-tyrosine phosphatase 1 (PTPMT1)
7. CDP-DG(i-18:0/i-24:0) + PG(i-13:0/i-14:0) => Cytidine monophosphate + CL(i-13:0/i-14:0/i-18:0/i-24:0); catalyst: Cardiolipin synthase (CRLS1)

Linked pathways:
Glycolysis via Dihydroxyacetone phosphate

Proteins:
Phosphatidate cytidylyltransferase 2 (CDS2, O95674); Cardiolipin synthase (CRLS1, Q9UJA2); CDP-diacylglycerol--glycerol-3-phosphate 3-phosphatidyltransferase, mitochondrial (PGS1, Q32NB8); Glycerol-3-phosphate acyltransferase 1, mitochondrial (GPAM, Q9HCL2); Glycerol-3-phosphate dehydrogenase [NAD(+)], cytoplasmic (GPD1, P21695); Phosphatidylglycerophosphatase and protein-tyrosine phosphatase 1 (PTPMT1, Q8WUK0); 1-acyl-sn-glycerol-3-phosphate acyltransferase epsilon (AGPAT5, Q9NUQ2)

Metabolites:
CDP-DG(i-13:0/i-14:0); CDP-DG(i-18:0/i-24:0); CL(i-13:0/i-14:0/i-18:0/i-24:0); Coenzyme A; Cytidine monophosphate; Cytidine triphosphate; Dihydroxyacetone phosphate; Glycerol 3-phosphate; Hydrogen Ion; Isotetradecanoyl-CoA; Isotridecanoyl-CoA; LPA(i-13:0/0:0); NAD; NADH; PA(i-13:0/i-14:0); PG(i-13:0/i-14:0); PGP(i-13:0/i-14:0); Phosphate; Pyrophosphate; Water

References:
PMID 16678169, PMID 21173190, PMID 22409430, PMID 18238778, PMID 16460752, PMID 24549054, PMID 7772607, PMID 14702039, PMID 17974005